One subsystem of Path2Models BMID000000142280, a genome-scale metabolic model of Chlamydia trachomatis Ia/SotonIa3: 2 reactions and 7 genes.
The model assigns no subsystems; reactions are grouped by the KEGG pathway of their KEGG reaction, so a group may be only a fragment of its pathway. Arrows are two-way because the pipeline did not curate directions.

reaction | equation | compartment | EC | gene rule | PMID
acyl-CoA:1-acyl-sn-glycerol-3-phosphate 2-O-acyltransferase | a 1,2-diacylglycerol-3-phosphate + CoA <=> 1-acyl-sn-glycerol 3-phosphate + acyl-CoA | intracellular | 2.3.1.51 | SOTONIA3_00480 or SOTONIA3_00831 or MetaCyc_GJU4_480_MONOMER or MetaCyc_GJU4_824_MONOMER | -
acyl-CoA:sn-glycerol-3-phosphate 1-O-acyltransferase | CoA + 1-acyl-sn-glycerol 3-phosphate <=> acyl-CoA + sn-glycerol 3-phosphate(2-) | intracellular | 2.3.1.15 | SOTONIA3_00864 or SOTONIA3_00868 or MetaCyc_GJU4_858_MONOMER | -

Genes: SOTONIA3_00480, SOTONIA3_00831, MetaCyc_GJU4_480_MONOMER, MetaCyc_GJU4_824_MONOMER, SOTONIA3_00864, SOTONIA3_00868, MetaCyc_GJU4_858_MONOMER

Subsystem: Glycerolipid metabolism